Pyruvate metabolism in Escherichia coli KTE202
Subsystem of AGORA2 Escherichia coli KTE202, a genome-scale metabolic model of Escherichia coli KTE202, version 2.01. It holds 34 reactions and 69 genes.

- (3S)-citramalyl-CoA(5-) ⇌ H2O + itaconyl-CoA(5-) in the cytosol. L-Citramalyl-CoA hydro-lyase, encoded by A15E_RS01535.
- Aminoacetaldehyde + H2O + NAD+ ⇌ Glycine + 2 H+ + NADH in the cytosol. aldehyde dehydrogenase (aminoacetaldehyde, nad[c]) (EC 1.2.1.3), encoded by WP_001587020.1 or WP_000153502.1 or WP_001075657.1 or WP_000183978.1.
- (R)-Acetoin ⇌ (S)-Acetoin in the cytosol. (R)-Acetoin racemase, encoded by WP_000816280.1 or A15E_RS03235.
- CO2 + NADH + Succinyl-CoA → 2-Oxoglutarate + CoA + NAD+ in the cytosol. 2-Oxogluterate synthase (EC 1.2.4.2, 1.8.1.4, 2.3.1.61), encoded by A15E_RS17150 or A15E_RS17145.
- D-Glyceraldehyde + H+ + NADH ⇌ Glycerol + NAD+ in the cytosol. alcohol dehydrogenase (glycerol) (EC 1.1.1.1), encoded by A15E_RS14690 or WP_001058802.1 or A15E_RS21975 or A15E_RS02100 or A15E_RS19215 or A15E_RS13140 or WP_000855625.1.
- H2O + (S)-lactaldehyde + NAD+ → 2 H+ + L-lactate + NADH in the cytosol. Lactaldehyde Dehydrogenase (EC 1.2.1.22), encoded by A15E_RS02105 or A15E_RS13450.
- L-lactate → Acetaldehyde + Formate in the cytosol. S lactate acetaldehyde lyase formate forming, encoded by A15E_RS21385.
- Acetaldehyde + CoA + NAD+ ⇌ Acetyl-CoA + H+ + NADH in the cytosol. acetaldehyde dehydrogenase (acetylating) (EC 1.2.1.10), encoded by A15E_RS08190 or A15E_RS14690 or WP_000044308.1.
- Acetyl-CoA + Carboxybiotin-carboxyl-carrier protein → Holocarboxylase (biotin covalent bound to Lys residue of apoC) + Malonyl-CoA in the cytosol. Acetyl-CoA:carbon-dioxide ligase (ADP-forming) (EC 6.4.1.2), encoded by A15E_RS08745 and A15E_RS20360.
- Acetyl-CoA + CO2 + Reduced ferredoxin ⇌ CoA + Oxidized ferredoxin + H+ + Pyruvate in the cytosol. Pyruvate-flavodoxin oxidoreductase (EC 1.2.7.-) (EC 1.2.7.1), encoded by A15E_RS13550.
- 2-Oxobutanoate + H+ + Pyruvate → (S)-2-Aceto-2-hydroxybutanoate + CO2 in the cytosol. 2-aceto-2-hydroxybutanoate synthase (EC 2.2.1.6), encoded by WP_000168468.1 or WP_000751630.1.
- Propanal + Pyruvate ⇌ 4-Hydroxy-2-oxohexanoate in the cytosol. 4-hydroxy-2-oxohexanoate pyruvate-lyase (propanal-forming), encoded by WP_001013507.1 or A15E_RS19085.
- D-lactate + NAD+ ⇌ H+ + NADH + Pyruvate in the cytosol. D-Lactate Dehydrogenase (EC 1.1.1.28), encoded by (WP_000097369.1 or A15E_RS09650 or A15E_RS13535) or (WP_000097369.1 or A15E_RS13535 or A15E_RS09650).
- CoA + Pyruvate → Acetyl-CoA + Formate in the cytosol. pyruvate formate lyase (EC 2.3.1.54), encoded by (A15E_RS16635 or A15E_RS04470 or A15E_RS00280) or (A15E_RS16240 or A15E_RS00275 or A15E_RS16630).
- Acetyl-CoA + phosphate ⇌ Acetyl phosphate + CoA in the cytosol. phosphotransacetylase (EC 2.3.1.8), encoded by A15E_RS08840 or WP_000086716.1 or WP_000582992.1.
- Acetate + ATP ⇌ Acetyl phosphate + ADP in the cytosol. acetate kinase (EC 2.7.2.1), encoded by (A15E_RS04465 or A15E_RS08845 or WP_000095707.1) or A15E_RS04465.
- Acetyl phosphate + H2O → Acetate + H+ + phosphate in the cytosol. acylphosphatase (2) (EC 3.6.1.7), encoded by A15E_RS15950.
- Acetate + Diphosphate → Acetyl phosphate + phosphate in the cytosol. Pyrophosphate:acetate phosphotransferase, encoded by WP_000037986.1 or A15E_RS19230 or WP_000855403.1 or A15E_RS18270 or WP_000661623.1.
- Formate + H+ → CO2 + Hydrogen in the cytosol. Formate-hydrogen lyase (EC 1.2.1.2, 1.12.1.2), no gene assigned.
- H2O + Pyruvate + Ubiquinone-8 → Acetate + CO2 + Ubiquinol-8 in the cytosol. pyruvate oxidase (EC 1.2.2.2), encoded by A15E_RS16380.
- H+ + O2 + phosphate + Pyruvate → Acetyl phosphate + CO2 + Hydrogen peroxide in the cytosol. pyruvate oxidase (EC 1.2.3.3), encoded by WP_000815339.1.
- 2 Ferricytochrome c + L-lactate → 2 Ferrocytochrome C + 2 H+ + Pyruvate in the cytosol. L-Lactate dehydrogenase, irreversible, encoded by A15E_RS02020.
- L-lactate + Ubiquinone-8 → Pyruvate + Ubiquinol-8 in the cytosol. L-Lactate dehydrogenase (ubiquinone) (EC 1.1.2.3), encoded by A15E_RS02020.
- L-lactate + Menaquinone 8 → Menaquinol 8 + Pyruvate in the cytosol. L-Lactate dehydrogenase (menaquinone) (EC 1.1.2.3), encoded by A15E_RS02020.
- glycolaldehyde + H+ + NADH ⇌ 1,2-Ethanediol + NAD+ in the cytosol. Lactaldehyde reductase (glycolaldehyde), encoded by A15E_RS06640 or WP_001587370.1.
- L-malate + NADP+ → CO2 + NADPH + Pyruvate in the cytosol. Malic Enzyme (NADP) (EC 1.1.1.40), encoded by A15E_RS08150 or WP_000342645.1.
- glycerone + Phosphoenolpyruvate → Dihydroxyacetone phosphate + Pyruvate in the cytosol. Dihydroxyacetone phosphotransferase (EC 2.7.1.121), encoded by A15E_RS14885 or A15E_RS14885 or A15E_RS14885 or A15E_RS14880 or A15E_RS14885 or A15E_RS14875.
- Dihydroxyacetone phosphate → methylglyoxal + phosphate in the cytosol. Methylglyoxal Synthase (EC 4.2.3.3), encoded by A15E_RS15975 or WP_000424181.1.
- Reduced glutathione + methylglyoxal → (R)-S-lactoylglutathionate(1-) in the cytosol. Lactoylglutathione Lyase (EC 4.4.1.5), encoded by WP_001237796.1 or A15E_RS12130.
- H2O + (R)-S-lactoylglutathionate(1-) → Reduced glutathione + H+ + D-lactate in the cytosol. Hydroxyacylglutathione Hydrolase (EC 3.1.2.6), encoded by A15E_RS19780 or WP_001052736.1.
- 2 Ferricytochrome c + D-lactate → 2 Ferrocytochrome C + 2 H+ + Pyruvate in the cytosol. D-Lactate dehydrogenase irreversible (EC 1.1.2.4, 1.1.2.5), encoded by WP_000097369.1 or A15E_RS13535 or A15E_RS09650.
- D-lactate + Ubiquinone-8 → Pyruvate + Ubiquinol-8 in the cytosol. D-lactate dehydrogenase (EC 1.1.2.4), encoded by A15E_RS09650 or A15E_RS13535 or WP_000097369.1.
- CO2 + H2O + Phosphoenolpyruvate → H+ + Oxaloacetate + phosphate in the cytosol. phosphoenolpyruvate carboxylase (EC 4.1.1.31), encoded by A15E_RS00255 or WP_001005578.1.
- Oxaloacetate + Diphosphate → CO2 + Phosphoenolpyruvate + phosphate in the cytosol. Pyrophosphate:oxaloacetate carboxy-lyase (transphosphorylating), encoded by A15E_RS06000 or WP_000122080.1.